# Fatty Acid Elongation (Saturated) (SMP0390100)

Organism: Haemophilus haemolyticus M19501
Category: Metabolite Pathway / Metabolic
Propagated by homology from SMP0000819

## Description
The fatty acid elongation pathway shows an elongation cycle of an acyl-ACP chain by adding two carbons. Acetoacetyl-acp is produced from interaction of 3-oxoacyl-acp synthase 3 with malonyl-acp and Acetyl-CoA, and then Acetoacetyl-acp produce a 3-oxoacyl acp spontaneously. 3-oxoacyl acp will undergo the cycles of the elongation. The first step is converting the oxoacyl acp into a (3R) 3-hydroxyacyl(acp) through a 3-oxoacyl[acp] reductase.This second step converts the hydroxyacyl into a trans 2 enoyl acp through a protein complex conformed of a hydroxomyristoyl dehydratase and a hydroxydecanoyl dehydratase. The third step can be reached through two different reactions with a enoyl-acp reductase, involving NADPH or NADH. This leads to the production of a 2,3,4-saturated fatty acyl acp. For the final step the 2,3,4 fatty acyl acp is turned into a oxoacyl acp through a 3-oxoacyl acp synthase protein complex. The products of multiple of the elongation cycle are phospholipids, lipoproteins (saturated fatty acids), lauric and other fatty acid-containing compounds.